Metabolic pathways - Crassostrea virginica (eastern oyster) (part 7 of 11)
KEGG pathway cvn01100
Organism: Crassostrea virginica (eastern oyster) (Eukaryotes > Animals > other Protostomes > Mollusks)
Derived from the reference map by orthology, which does not show that the pathway is active here.

## Further reactions
Mercaptopyruvate <=> L-Cysteine. L-Cysteine + 2-Oxoglutarate <=> Mercaptopyruvate + Glutamate (R00896, EC 2.6.1.1). Catalysed by aspartate aminotransferase, cytoplasmic: 111134810; aspartate aminotransferase, mitochondrial: 111137596.
Phosphoenolpyruvate <=> Pyruvate. Nucleoside triphosphate + Pyruvate <=> NDP + Phosphoenolpyruvate (R02320, EC 2.7.1.40). Catalysed by pyruvate kinase: 111116965, 111138044.
Oxaloacetate <=> L-Aspartate. L-Aspartate + H2O + Oxygen <=> Oxaloacetate + Ammonia + Hydrogen peroxide (R00357, EC 1.4.3.2). Catalysed by L-amino-acid oxidase: 111106941, 111108980, 111110105.
2-Oxoglutarate <=> Succinyl-CoA. 2-Oxoglutarate + CoA + NAD+ <=> Succinyl-CoA + CO2 + NADH + H+ (R08549, EC 1.2.1.105). Catalysed by 2-oxoglutarate dehydrogenase E1 component: 111118600; dihydrolipoyl dehydrogenase: 111108359, 111109254; 2-oxoglutarate dehydrogenase E2 component (dihydrolipoamide succinyltransferase): 111131212.
D-Glutamate <=> D-Glutamine. D-Glutamine + H2O <=> D-Glutamate + Ammonia (R01579, EC 3.5.1.2). Catalysed by glutaminase: 111108835.
Zymosterol <=> 5alpha-Cholesta-7,24-dien-3beta-ol (R04804, EC 5.3.3.5). Catalysed by cholestenol Delta-isomerase: 111109725.
Desmosterol <=> Cholesterol. Cholesterol + NADP+ <=> Desmosterol + H+ + NADPH (R01457, EC 1.3.1.72). Catalysed by Delta24-sterol reductase: 111120973, 111121211.
7-Dehydrodesmosterol <=> 7-Dehydrocholesterol. 7-Dehydrodesmosterol + NADPH + H+ <=> 7-Dehydrocholesterol + NADP+ (R07507, EC 1.3.1.72). Catalysed by Delta24-sterol reductase: 111120973, 111121211.
Lathosterol <=> 5alpha-Cholesta-7,24-dien-3beta-ol. Lathosterol + NADP+ <=> 5alpha-Cholesta-7,24-dien-3beta-ol + NADPH + H+ (R05703, EC 1.3.1.72). Catalysed by Delta24-sterol reductase: 111120973, 111121211.
2-Methylpropanoyl-CoA <=> 2-Methylprop-2-enoyl-CoA. 2-Methylpropanoyl-CoA + Acceptor <=> 2-Methylprop-2-enoyl-CoA + Reduced acceptor (R02661, EC 1.3.8.1, 1.3.8.5, 1.3.8.7, 1.3.99.-). Catalysed by butyryl-CoA dehydrogenase: 111134458, 111134506; acyl-CoA dehydrogenase: 111124193; short-chain 2-methylacyl-CoA dehydrogenase: 111101286; isobutyryl-CoA dehydrogenase: 111104314, 111108792.
2-Methylprop-2-enoyl-CoA <=> (S)-3-Hydroxyisobutyryl-CoA. 2-Methylprop-2-enoyl-CoA + H2O <=> (S)-3-Hydroxyisobutyryl-CoA (R04224, EC 4.2.1.17). Catalysed by enoyl-CoA hydratase: 111120704; enoyl-CoA hydratase / 3-hydroxyacyl-CoA dehydrogenase / 3,2-trans-enoyl-CoA isomerase: 111115883.
(S)-3-Hydroxyisobutyryl-CoA <=> (S)-3-Hydroxyisobutyrate. (S)-3-Hydroxyisobutyryl-CoA + H2O <=> CoA + (S)-3-Hydroxyisobutyrate (R05064, EC 3.1.2.4). Catalysed by 3-hydroxyisobutyryl-CoA hydrolase: 111116870, 111118132.
(S)-3-Hydroxyisobutyrate <=> (S)-Methylmalonate semialdehyde. (S)-3-Hydroxyisobutyrate + NAD+ <=> (S)-Methylmalonate semialdehyde + NADH + H+ (R05066, EC 1.1.1.31). Catalysed by 3-hydroxyisobutyrate dehydrogenase: 111124057.
(S)-Methylmalonate semialdehyde <=> Propanoyl-CoA. (S)-Methylmalonate semialdehyde + CoA + NAD+ <=> Propanoyl-CoA + CO2 + NADH + H+ (R00935, EC 1.2.1.27). Catalysed by malonate-semialdehyde dehydrogenase (acetylating) / methylmalonate-semialdehyde dehydrogenase: 111129161.
(S)-Methylmalonate semialdehyde <=> Methylmalonate. (S)-Methylmalonate semialdehyde + NAD+ + H2O <=> Methylmalonate + NADH + H+ (R03869, EC 1.2.1.3). Catalysed by aldehyde dehydrogenase (NAD+): 111103451, 111103498, 111130419; aldehyde dehydrogenase family 9 member A1: 111112920, 111115614; aldehyde dehydrogenase family 7 member A1: 111130726, 111131063.
(S)-Methylmalonate semialdehyde <=> L-3-Aminoisobutanoate. L-3-Aminoisobutanoate + 2-Oxoglutarate <=> (S)-Methylmalonate semialdehyde + L-Glutamate (R04188, EC 2.6.1.22). Catalysed by 4-aminobutyrate aminotransferase / (S)-3-amino-2-methylpropionate transaminase: 111106568, 111109618, 111119686.
2-Methylpropanoyl-CoA <=> [Dihydrolipoyllysine-residue (2-methylpropanoyl)transferase] S-(2-methylpropanoyl)dihydrolipoyllysine. 2-Methylpropanoyl-CoA + Enzyme N6-(dihydrolipoyl)lysine <=> CoA + [Dihydrolipoyllysine-residue (2-methylpropanoyl)transferase] S-(2-methylpropanoyl)dihydrolipoyllysine (R02662, EC 2.3.1.168). Catalysed by 2-oxoisovalerate dehydrogenase E2 component (dihydrolipoyl transacylase): 111121118.
(9Z,12Z,15Z)-Octadecatrienoic acid <=> Phosphatidylcholine. Phosphatidylcholine + H2O <=> 1-Acyl-sn-glycero-3-phosphocholine + (9Z,12Z,15Z)-Octadecatrienoic acid (R07859, EC 3.1.1.4). Catalysed by secretory phospholipase A2: 111103312, 111121964, 111121965, 111136529; cytosolic phospholipase A2: 111100347, 111123661, 111127642; calcium-independent phospholipase A2: 111121119; HRAS-like suppressor 3: 111103240, 111115295, 111135554.
Phosphatidylcholine <=> Phosphatidate. Phosphatidylcholine + H2O <=> Phosphatidate + Choline (R01310, EC 3.1.4.4). Catalysed by phospholipase D1/2: 111103356; phospholipase D3/4: 111130425.
Phosphatidylcholine <=> Phosphatidylserine. Phosphatidylcholine + L-Serine <=> Phosphatidylserine + Choline (R07377). Catalysed by phosphatidylserine synthase 1: 111124518.
(9Z,12Z,15Z)-Octadecatrienoic acid <=> Phosphatidylcholine. Phosphatidylcholine + H2O <=> 2-Acyl-sn-glycero-3-phosphocholine + (9Z,12Z,15Z)-Octadecatrienoic acid (R07860, EC 3.1.1.32). Catalysed by HRAS-like suppressor 3: 111103240, 111115295, 111135554.
Phenylpyruvate <=> 2-Hydroxy-3-phenylpropenoate (R01378, EC 5.3.2.1). Catalysed by phenylpyruvate tautomerase: 111127039, 111127184, 111133617, 111133619, 111133620, 111133621.
L-Phenylalanine <=> Phenylpyruvate. L-Phenylalanine + H2O + Oxygen <=> Phenylpyruvate + Ammonia + Hydrogen peroxide (R00689, EC 1.4.3.2). Catalysed by L-amino-acid oxidase: 111106941, 111108980, 111110105.
2-Phenylacetamide <=> Phenylacetic acid. 2-Phenylacetamide + H2O <=> Phenylacetic acid + Ammonia (R02540, EC 3.5.1.4). Catalysed by amidase: 111105884, 111106747, 111106780, 111106781, 111106782, 111106783, 111108286, 111108373.
Phenylacetic acid <=> Phenylacetaldehyde. Phenylacetaldehyde + NAD+ + H2O <=> Phenylacetic acid + NADH + H+ (R02536, EC 1.2.1.5). Catalysed by aldehyde dehydrogenase (NAD(P)+): 111134997.
Phenylacetic acid <=> Phenylacetaldehyde. Phenylacetaldehyde + NADP+ + H2O <=> Phenylacetic acid + NADPH + H+ (R02537, EC 1.2.1.5). Catalysed by aldehyde dehydrogenase (NAD(P)+): 111134997.
3-Fumarylpyruvate <=> Fumarate + Pyruvate. 3-Fumarylpyruvate + H2O <=> Fumarate + Pyruvate (R01085, EC 3.7.1.5). Catalysed by acylpyruvate hydrolase: 111100973, 111129423, 111136850.
L-Phenylalanine <=> Phenethylamine. L-Phenylalanine <=> Phenethylamine + CO2 (R00699, EC 4.1.1.28). Catalysed by aromatic-L-amino-acid/L-tryptophan decarboxylase: 111110396, 111111022, 111125148.
L-Phenylalanine <=> L-Tyrosine. Tetrahydrobiopterin + L-Phenylalanine + Oxygen <=> Dihydrobiopterin + L-Tyrosine + H2O (R01795, EC 1.14.16.1). Catalysed by phenylalanine-4-hydroxylase: 111103021, 111103022, 111105167, 111105201.
L-Tyrosine + 3,4-Dihydroxy-L-phenylalanine <=> Dopaquinone. 3,4-Dihydroxy-L-phenylalanine + L-Tyrosine + Oxygen <=> Dopaquinone + 3,4-Dihydroxy-L-phenylalanine + H2O (R02078, EC 1.14.18.1). Catalysed by tyrosinase: 111137395, 111137397.
3-(4-Hydroxyphenyl)pyruvate <=> 2-Hydroxy-3-(4-hydroxyphenyl)propenoate (R03342, EC 5.3.2.1). Catalysed by phenylpyruvate tautomerase: 111127039, 111127184, 111133617, 111133619, 111133620, 111133621.
4-Hydroxyphenylacetaldehyde <=> 4-Hydroxyphenylacetate. 4-Hydroxyphenylacetaldehyde + NAD+ + H2O <=> 4-Hydroxyphenylacetate + NADH + H+ (R02695, EC 1.2.1.5). Catalysed by aldehyde dehydrogenase (NAD(P)+): 111134997.
4-Hydroxyphenylacetaldehyde <=> 4-Hydroxyphenylacetate. 4-Hydroxyphenylacetaldehyde + NADP+ + H2O <=> 4-Hydroxyphenylacetate + NADPH + H+ (R02697, EC 1.2.1.5). Catalysed by aldehyde dehydrogenase (NAD(P)+): 111134997.
Mandelonitrile <=> Prunasin. Prunasin + H2O <=> Mandelonitrile + D-Glucose (R02558, EC 3.2.1.21). Catalysed by beta-glucosidase: 111101219, 111101492, 111103500, 111103894.
Prunasin <=> Amygdalin. Prunasin + D-Glucose <=> Amygdalin + H2O (R02985, EC 3.2.1.21). Catalysed by beta-glucosidase: 111101219, 111101492, 111103500, 111103894.
Caffeate <=> Caffeoyl-CoA. ATP + Caffeate + CoA <=> AMP + Diphosphate + Caffeoyl-CoA (R01943, EC 6.2.1.12). Catalysed by 4-coumarate--CoA ligase: 111123705, 111123706, 111129323.
Quercetin <=> Isoquercitrin. Isoquercitrin + H2O <=> Quercetin + beta-D-Glucose (R13065, EC 3.2.1.21). Catalysed by beta-glucosidase: 111101219, 111101492, 111103500, 111103894.
Ferulate <=> Feruloyl-CoA. ATP + Ferulate + CoA <=> AMP + Diphosphate + Feruloyl-CoA (R02194, EC 6.2.1.12). Catalysed by 4-coumarate--CoA ligase: 111123705, 111123706, 111129323.
Sinapate <=> Sinapoyl-CoA. ATP + Sinapate + CoA <=> AMP + Diphosphate + Sinapoyl-CoA (R02221, EC 6.2.1.12). Catalysed by 4-coumarate--CoA ligase: 111123705, 111123706, 111129323.
5-Hydroxyferulic acid <=> 5-Hydroxyferuloyl-CoA. 5-Hydroxyferulic acid + CoA + ATP <=> 5-Hydroxyferuloyl-CoA + AMP + Diphosphate (R06583, EC 6.2.1.12). Catalysed by 4-coumarate--CoA ligase: 111123705, 111123706, 111129323.
4-Coumaryl alcohol <=> p-Hydroxyphenyl lignin (R04007, EC 1.11.1.7). Catalysed by peroxiredoxin 6: 111127513.
Coniferyl alcohol <=> Guaiacyl lignin (R02596, EC 1.11.1.7). Catalysed by peroxiredoxin 6: 111127513.
Sinapyl alcohol <=> Syringyl lignin (R03919, EC 1.11.1.7). Catalysed by peroxiredoxin 6: 111127513.
cis-Aconitate <=> Itaconate. cis-Aconitate <=> Itaconate + CO2 (R02243, EC 4.1.1.6). Catalysed by aconitate decarboxylase: 111117829, 111122246.
2,3-Bisphospho-D-glycerate <=> 2-Phospho-D-glycerate. 2,3-Bisphospho-D-glycerate + H2O <=> 2-Phospho-D-glycerate + Orthophosphate (R09532, EC 3.1.3.80). Catalysed by multiple inositol-polyphosphate phosphatase / 2,3-bisphosphoglycerate 3-phosphatase: 111119955, 111119956.
D-Ribulose 5-phosphate <=> D-Ribulose. ATP + D-Ribulose <=> ADP + D-Ribulose 5-phosphate (R01526, EC 2.7.1.47). Catalysed by D-ribulokinase: 111101743.
GMP <=> GDP. GDP + H2O <=> GMP + Orthophosphate (R00328, EC 3.6.1.5, 3.6.1.6). Catalysed by apyrase: 111099427; ectonucleoside triphosphate diphosphohydrolase 5/6: 111129901; soluble calcium-activated nucleotidase 1: 111120483.
GDP <=> GTP. GTP + H2O <=> GDP + Orthophosphate (R00335, EC 3.6.1.5). Catalysed by apyrase: 111099427.
Guanosine 3'-diphosphate 5'-triphosphate <=> Guanosine 3',5'-bis(diphosphate). Guanosine 3'-diphosphate 5'-triphosphate + H2O <=> Guanosine 3',5'-bis(diphosphate) + Orthophosphate (R03409, EC 3.6.1.11). Catalysed by exopolyphosphatase: 111106818.
Guanosine 3',5'-bis(diphosphate) <=> GDP. Guanosine 3',5'-bis(diphosphate) + H2O <=> GDP + Diphosphate (R00336, EC 3.1.7.2). Catalysed by guanosine-3',5'-bis(diphosphate) 3'-pyrophosphohydrolase: 111111174.
GDP <=> GTP. GTP + Pyruvate <=> GDP + Phosphoenolpyruvate (R00430, EC 2.7.1.40). Catalysed by pyruvate kinase: 111116965, 111138044.
GTP <=> 3',5'-Cyclic GMP. GTP <=> 3',5'-Cyclic GMP + Diphosphate (R00434, EC 4.6.1.1, 4.6.1.2). Catalysed by guanylate cyclase, other: 111136262; adenylate cyclase 2: 111134509; adenylate cyclase 5: 111110751, 111111874; adenylate cyclase 9: 111123748; adenylate cyclase 10: 111129720; guanylate cyclase soluble subunit alpha: 111124375; guanylate cyclase soluble subunit beta: 111127151, 111132223, 111132671, 111134565; guanylate cyclase 2F: 111132202; atrial natriuretic peptide receptor 1: 111107444, 111108278, 111110860, 111120441, 111120610, 111125732, 111132868, 111133925, 111134292; atrial natriuretic peptide receptor 2: 111099055, 111114219, 111120350, 111120351, 111138415.
3',5'-Cyclic GMP <=> GMP. 3',5'-Cyclic GMP + H2O <=> GMP (R01234, EC 3.1.4.17, 3.1.4.35). Catalysed by dual 3',5'-cyclic-AMP and -GMP phosphodiesterase 11: 111099151; calcium/calmodulin-dependent 3',5'-cyclic nucleotide phosphodiesterase: 111126455; retinal rod rhodopsin-sensitive cGMP 3',5'-cyclic phosphodiesterase subunit delta: 111116677, 111137449; high affinity cGMP-specific 3',5'-cyclic phosphodiesterase 9: 111126760, 111126805, 111136082; cGMP-specific 3',5'-cyclic phosphodiesterase: 111119398, 111119490; cGMP-specific 3',5'-cyclic phosphodiesterase, invertebrate: 111134772; cGMP-dependent 3',5'-cyclic phosphodiesterase: 111123979, 111124666; cAMP and cAMP-inhibited cGMP 3',5'-cyclic phosphodiesterase 10: 111099771, 111119630, 111123360; cGMP-inhibited 3',5'-cyclic phosphodiesterase A: 111103309.
Guanine <=> GMP. GMP + Diphosphate <=> Guanine + 5-Phospho-alpha-D-ribose 1-diphosphate (R01229, EC 2.4.2.8). Catalysed by hypoxanthine phosphoribosyltransferase: 111111216.
Xanthine <=> Xanthosine 5'-phosphate. Xanthosine 5'-phosphate + Diphosphate <=> Xanthine + 5-Phospho-alpha-D-ribose 1-diphosphate (R02142, EC 2.4.2.8). Catalysed by hypoxanthine phosphoribosyltransferase: 111111216.
Xanthosine 5'-phosphate <=> Xanthosine. Xanthosine 5'-phosphate + H2O <=> Xanthosine + Orthophosphate (R02719, EC 3.1.3.5). Catalysed by 5'-nucleotidase: 111100897, 111118131, 111118546, 111135218, 111135848; 5'-nucleotidase: 111099490, 111099684, 111100573, 111101288, 111103017, 111113806.
Xanthosine <=> Xanthine. Xanthosine + Orthophosphate <=> Xanthine + alpha-D-Ribose 1-phosphate (R02297, EC 2.4.2.1). Catalysed by purine-nucleoside phosphorylase: 111134812, 111138521.
1,7-Dimethylxanthine <=> 1,7-Dimethyluric acid. 1,7-Dimethylxanthine + Oxygen + H2O <=> 1,7-Dimethyluric acid + Hydrogen peroxide (R07977, EC 1.17.3.2). Catalysed by xanthine dehydrogenase/oxidase: 111105600, 111107393, 111108476, 111129061, 111131269, 111136587.
dGTP <=> dGMP. dGTP + H2O <=> dGMP + Diphosphate (R01855, EC 3.6.1.-). Catalysed by XTP/dITP diphosphohydrolase: 111118672, 111118714.
Deoxyguanosine <=> dGMP. dGMP + H2O <=> Deoxyguanosine + Orthophosphate (R01968, EC 3.1.3.5). Catalysed by 5'-nucleotidase: 111100897, 111118131, 111118546, 111135218, 111135848; 5'-nucleotidase: 111099490, 111099684, 111100573, 111101288, 111103017, 111113806.
Deoxyguanosine <=> Guanine. Deoxyguanosine + Orthophosphate <=> Guanine + 2-Deoxy-D-ribose 1-phosphate (R01969, EC 2.4.2.1). Catalysed by purine-nucleoside phosphorylase: 111134812, 111138521.
Dihydrofolate <=> Folate. Dihydrofolate + NAD+ <=> Folate + NADH + H+ (R02235, EC 1.5.1.3). Catalysed by dihydrofolate reductase: 111114756, 111117281.
Folate <=> Tetrahydrofolate. Tetrahydrofolate + 2 NAD+ <=> Folate + 2 NADH + 2 H+ (R00937, EC 1.5.1.3). Catalysed by dihydrofolate reductase: 111114756, 111117281.
Tetrahydrofolate <=> 10-Formyltetrahydrofolate. 10-Formyltetrahydrofolate + NADP+ + H2O <=> Tetrahydrofolate + CO2 + NADPH + H+ (R00941, EC 1.5.1.6). Catalysed by formyltetrahydrofolate dehydrogenase: 111108616, 111114690.
5,10-Methylenetetrahydrofolate <=> 5-Methyltetrahydrofolate. 5-Methyltetrahydrofolate + NADP+ <=> 5,10-Methylenetetrahydrofolate + NADPH + H+ (R01224, EC 1.5.1.53). Catalysed by methylenetetrahydrofolate reductase (NADPH): 111138100.
Tetrahydrofolate <=> Folinic acid. Folinic acid + L-Glutamate <=> Tetrahydrofolate + N-Formyl-L-glutamate (R03189, EC 2.1.2.5). Catalysed by glutamate formiminotransferase / formiminotetrahydrofolate cyclodeaminase: 111113239.
Folinic acid <=> 5,10-Methenyltetrahydrofolate. ATP + Folinic acid + H+ <=> ADP + Orthophosphate + 5,10-Methenyltetrahydrofolate (R02301, EC 6.3.3.2). Catalysed by 5-formyltetrahydrofolate cyclo-ligase: 111128302.
5,10-Methenyltetrahydrofolate <=> 5-Formiminotetrahydrofolate. 5-Formiminotetrahydrofolate + H+ <=> 5,10-Methenyltetrahydrofolate + Ammonia (R02302, EC 4.3.1.4). Catalysed by glutamate formiminotransferase / formiminotetrahydrofolate cyclodeaminase: 111113239.
Tetrahydrofolate <=> 10-Formyltetrahydrofolate. L-Methionyl-tRNA + 10-Formyltetrahydrofolate <=> Tetrahydrofolate + N-Formylmethionyl-tRNA (R03940, EC 2.1.2.9). Catalysed by methionyl-tRNA formyltransferase: 111112960, 111115204.
Tetrahydrofolate <=> 5,10-Methenyltetrahydrofolate. 5'-Phosphoribosylglycinamide + 5,10-Methenyltetrahydrofolate + H2O <=> 5'-Phosphoribosyl-N-formylglycinamide + Tetrahydrofolate (R04326, EC 2.1.2.2). Catalysed by phosphoribosylamine--glycine ligase / phosphoribosylglycinamide formyltransferase / phosphoribosylformylglycinamidine cyclo-ligase: 111132060, 111135731.
Folate <=> Tetrahydrofolate. Tetrahydrofolate + 2 NADP+ <=> Folate + 2 NADPH + 2 H+ (R00940, EC 1.5.1.3). Catalysed by dihydrofolate reductase: 111114756, 111117281.
Dihydrofolate <=> Folate. Dihydrofolate + NADP+ <=> Folate + NADPH + H+ (R02236, EC 1.5.1.3). Catalysed by dihydrofolate reductase: 111114756, 111117281.
L-Methionine <=> 4-Methylthio-2-oxobutanoic acid. L-Methionine + H2O + Oxygen <=> 4-Methylthio-2-oxobutanoic acid + Ammonia + Hydrogen peroxide (R00648, EC 1.4.3.2). Catalysed by L-amino-acid oxidase: 111106941, 111108980, 111110105.
Methanethiol <=> Hydrogen sulfide. Methanethiol + Oxygen + H2O <=> Hydrogen sulfide + Formaldehyde + Hydrogen peroxide (R01851, EC 1.8.3.4). Catalysed by methanethiol oxidase: 111100638.
Thiosulfate <=> Sulfite. Thiosulfate + Cyanide ion <=> Sulfite + Thiocyanate (R01931, EC 2.8.1.1). Catalysed by thiosulfate/3-mercaptopyruvate sulfurtransferase: 111118153, 111118224, 111137690.
ADP <=> AMP. ADP + H2O <=> AMP + Orthophosphate (R00122, EC 3.6.1.5). Catalysed by apyrase: 111099427.
AMP <=> Adenosine. ATP + Adenosine <=> ADP + AMP (R00185, EC 2.7.1.20). Catalysed by adenosine kinase: 111122288, 111127791.
Adenosine <=> Adenine. Adenosine + Orthophosphate <=> Adenine + alpha-D-Ribose 1-phosphate (R01561, EC 2.4.2.1). Catalysed by purine-nucleoside phosphorylase: 111134812, 111138521; purine-nucleoside/S-methyl-5'-thioadenosine phosphorylase / adenosine deaminase: 111131726.
AMP <=> Adenine. AMP + Diphosphate <=> Adenine + 5-Phospho-alpha-D-ribose 1-diphosphate (R00190, EC 2.4.2.7). Catalysed by adenine phosphoribosyltransferase: 111133611, 111133624.
P1,P4-Bis(5'-adenosyl)tetraphosphate <=> ATP. P1,P4-Bis(5'-adenosyl)tetraphosphate + H2O <=> ATP + AMP (R00184, EC 3.6.1.17). Catalysed by bis(5'-nucleosidyl)-tetraphosphatase: 111135133.
ATP <=> 3',5'-Cyclic AMP. ATP <=> 3',5'-Cyclic AMP + Diphosphate (R00089, EC 4.6.1.1). Catalysed by adenylate cyclase 2: 111134509; adenylate cyclase 5: 111110751, 111111874; adenylate cyclase 9: 111123748; adenylate cyclase 10: 111129720.
3',5'-Cyclic AMP <=> AMP. 3',5'-Cyclic AMP + H2O <=> AMP (R00191, EC 3.1.4.17, 3.1.4.53). Catalysed by cAMP-specific phosphodiesterase 4: 111122016, 111122342; dual 3',5'-cyclic-AMP and -GMP phosphodiesterase 11: 111099151; calcium/calmodulin-dependent 3',5'-cyclic nucleotide phosphodiesterase: 111126455; cGMP-dependent 3',5'-cyclic phosphodiesterase: 111123979, 111124666; high affinity cAMP-specific 3',5'-cyclic phosphodiesterase 7: 111120226; high affinity cAMP-specific and IBMX-insensitive 3',5'-cyclic phosphodiesterase 8: 111128821, 111128933; cAMP and cAMP-inhibited cGMP 3',5'-cyclic phosphodiesterase 10: 111099771, 111119630, 111123360; cGMP-inhibited 3',5'-cyclic phosphodiesterase A: 111103309.
dATP <=> dADP. dATP + Pyruvate <=> dADP + Phosphoenolpyruvate (R01138, EC 2.7.1.40). Catalysed by pyruvate kinase: 111116965, 111138044.
dADP <=> dAMP. ATP + dAMP <=> ADP + dADP (R01547, EC 2.7.4.3). Catalysed by adenylate kinase: 111099327, 111119627, 111125074, 111130301; adenylate kinase: 111128254, 111128874; adenylate/nucleoside-diphosphate kinase: 111103614.
dAMP <=> Deoxyadenosine. dAMP + H2O <=> Deoxyadenosine + Orthophosphate (R02088, EC 3.1.3.5). Catalysed by 5'-nucleotidase: 111100897, 111118131, 111118546, 111135218, 111135848; 5'-nucleotidase: 111099490, 111099684, 111100573, 111101288, 111103017, 111113806.
Deoxyadenosine <=> Deoxyinosine. Deoxyadenosine + H2O <=> Deoxyinosine + Ammonia (R02556, EC 3.5.4.4). Catalysed by adenosine deaminase: 111131673; adenosine deaminase CECR1: 111120310.
Deoxyadenosine <=> Adenine. Deoxyadenosine + Orthophosphate <=> Adenine + 2-Deoxy-D-ribose 1-phosphate (R02557, EC 2.4.2.1). Catalysed by purine-nucleoside phosphorylase: 111134812, 111138521.
Sulfite <=> Sulfate. Sulfite + Oxygen + H2O <=> Sulfate + Hydrogen peroxide (R00533, EC 1.8.3.1). Catalysed by sulfite oxidase: 111126384.
Hydrogen sulfide <=> S-Sulfanylglutathione. Hydrogen sulfide + Glutathione + Quinone <=> S-Sulfanylglutathione + Hydroquinone (R11929, EC 1.8.5.8). Catalysed by eukaryotic sulfide quinone oxidoreductase: 111117314.
S-Sulfanylglutathione <=> Sulfite. S-Sulfanylglutathione + Oxygen + H2O <=> Glutathione + Sulfite (R08678, EC 1.13.11.18). Catalysed by sulfur dioxygenase: 111122501.
Cob(I)yrinate a,c diamide <=> Adenosyl cobyrinate a,c diamide. Cob(I)yrinate a,c diamide + ATP <=> Adenosyl cobyrinate a,c diamide + Triphosphate (R05220, EC 2.5.1.17). Catalysed by cob(I)alamin adenosyltransferase: 111133057, 111134484.
1-(5'-Phosphoribosyl)-5-amino-4-imidazolecarboxamide <=> 5-Amino-4-imidazolecarboxyamide. 1-(5'-Phosphoribosyl)-5-amino-4-imidazolecarboxamide + Diphosphate <=> 5-Amino-4-imidazolecarboxyamide + 5-Phospho-alpha-D-ribose 1-diphosphate (R04378, EC 2.4.2.7). Catalysed by adenine phosphoribosyltransferase: 111133611, 111133624.
Hypoxanthine <=> Deoxyinosine. Deoxyinosine + Orthophosphate <=> Hypoxanthine + 2-Deoxy-D-ribose 1-phosphate (R02748, EC 2.4.2.1). Catalysed by purine-nucleoside phosphorylase: 111134812, 111138521.
IMP <=> Hypoxanthine. IMP + Diphosphate <=> Hypoxanthine + 5-Phospho-alpha-D-ribose 1-diphosphate (R01132, EC 2.4.2.8). Catalysed by hypoxanthine phosphoribosyltransferase: 111111216.
IMP <=> GMP. IMP + Ammonia + NADP+ <=> GMP + NADPH + H+ (R01134, EC 1.7.1.7). Catalysed by GMP reductase: 111137775.
Dimethylallyl diphosphate <=> tRNA containing 6-isopentenyladenosine. Dimethylallyl diphosphate + tRNA adenine <=> Diphosphate + tRNA containing 6-isopentenyladenosine (R01122, EC 2.5.1.75). Catalysed by tRNA dimethylallyltransferase: 111121427.
3-Methyl-2-oxobutanoic acid <=> [Dihydrolipoyllysine-residue (2-methylpropanoyl)transferase] S-(2-methylpropanoyl)dihydrolipoyllysine. 3-Methyl-2-oxobutanoic acid + Enzyme N6-(lipoyl)lysine <=> [Dihydrolipoyllysine-residue (2-methylpropanoyl)transferase] S-(2-methylpropanoyl)dihydrolipoyllysine + CO2 (R01701, EC 1.2.4.4). Catalysed by 2-oxoisovalerate dehydrogenase E1 component subunit alpha: 111129319; 2-oxoisovalerate dehydrogenase E1 component subunit beta: 111103958.
2-Oxobutanoate <=> 2-(alpha-Hydroxypropyl)thiamine diphosphate. 2-Oxobutanoate + Thiamin diphosphate <=> 2-(alpha-Hydroxypropyl)thiamine diphosphate + CO2 (R10996, EC 1.2.4.4). Catalysed by 2-oxoisovalerate dehydrogenase E1 component subunit alpha: 111129319; 2-oxoisovalerate dehydrogenase E1 component subunit beta: 111103958.
2-(alpha-Hydroxypropyl)thiamine diphosphate <=> Enzyme N6-(S-propyldihydrolipoyl)lysine. 2-(alpha-Hydroxypropyl)thiamine diphosphate + Enzyme N6-(lipoyl)lysine <=> Enzyme N6-(S-propyldihydrolipoyl)lysine + Thiamin diphosphate (R10997, EC 1.2.4.4). Catalysed by 2-oxoisovalerate dehydrogenase E1 component subunit alpha: 111129319; 2-oxoisovalerate dehydrogenase E1 component subunit beta: 111103958.
(S)-3-Methyl-2-oxopentanoic acid <=> [Dihydrolipoyllysine-residue (2-methylpropanoyl)transferase] S-(2-methylbutanoyl)dihydrolipoyllysine. (S)-3-Methyl-2-oxopentanoic acid + Enzyme N6-(lipoyl)lysine <=> [Dihydrolipoyllysine-residue (2-methylpropanoyl)transferase] S-(2-methylbutanoyl)dihydrolipoyllysine + CO2 (R04225, EC 1.2.4.4). Catalysed by 2-oxoisovalerate dehydrogenase E1 component subunit alpha: 111129319; 2-oxoisovalerate dehydrogenase E1 component subunit beta: 111103958.
(S)-2-Methylbutanoyl-CoA <=> [Dihydrolipoyllysine-residue (2-methylpropanoyl)transferase] S-(2-methylbutanoyl)dihydrolipoyllysine. (S)-2-Methylbutanoyl-CoA + Enzyme N6-(dihydrolipoyl)lysine <=> CoA + [Dihydrolipoyllysine-residue (2-methylpropanoyl)transferase] S-(2-methylbutanoyl)dihydrolipoyllysine (R03174, EC 2.3.1.168). Catalysed by 2-oxoisovalerate dehydrogenase E2 component (dihydrolipoyl transacylase): 111121118.
alpha-D-Glucose <=> D-Fructose (R00878, EC 5.3.1.5). Catalysed by xylose isomerase: 111118569.
D-Fructose <=> D-Fructose 6-phosphate. ATP + D-Fructose <=> ADP + D-Fructose 6-phosphate (R00760, EC 2.7.1.1). Catalysed by hexokinase: 111099882, 111100475, 111135700.
D-Fructose <=> D-Fructose 1-phosphate. ATP + D-Fructose <=> ADP + D-Fructose 1-phosphate (R00866, EC 2.7.1.3). Catalysed by ketohexokinase: 111136353, 111137741.
D-Fructose 1-phosphate <=> Glycerone phosphate. D-Fructose 1-phosphate <=> Glycerone phosphate + D-Glyceraldehyde (R02568, EC 4.1.2.13). Catalysed by fructose-bisphosphate aldolase, class I: 111135106, 111136940.
alpha-D-Glucose <=> beta-D-Glucose (R01602, EC 5.1.3.3). Catalysed by aldose 1-epimerase: 111128136, 111129194, 111131530, 111131531, 111135159.
beta-D-Glucose <=> beta-D-Glucose 6-phosphate. ATP + beta-D-Glucose <=> ADP + beta-D-Glucose 6-phosphate (R01600, EC 2.7.1.1). Catalysed by hexokinase: 111099882, 111100475, 111135700.
beta-D-Glucose <=> beta-D-Glucose 6-phosphate. beta-D-Glucose + ADP <=> beta-D-Glucose 6-phosphate + AMP (R09086, EC 2.7.1.147). Catalysed by ADP-dependent glucokinase: 111127779, 111129670, 111130458.
alpha-D-Glucose <=> Dextrin. Dextrin + H2O <=> D-Glucose + Dextrin (R01791, EC 3.2.1.10, 3.2.1.3). Catalysed by sucrase-isomaltase: 111099718; maltase-glucoamylase: 111099715, 111099716, 111119014, 111119178.
alpha-D-Glucose 6-phosphate <=> alpha-D-Glucose. alpha-D-Glucose 6-phosphate + H2O <=> alpha-D-Glucose + Orthophosphate (R01788, EC 3.1.3.9). Catalysed by glucose-6-phosphatase: 111101224, 111102836.
(Man)1 (Ser/Thr)1 <=> (GlcNAc)1 (Man)1 (Ser/Thr)1. UDP-N-acetyl-D-glucosamine + G13027 <=> UDP + G13026 (R07619, EC 2.4.1.-). Catalysed by beta-1,2-N-acetylglucosaminyltransferase: 111121066, 111122294.
CMP <=> Cytidine. CMP + H2O <=> Cytidine + Orthophosphate (R00511, EC 3.1.3.5, 3.1.3.91). Catalysed by 5'-nucleotidase: 111100897, 111118131, 111118546, 111135218, 111135848; 5'-nucleotidase: 111099490, 111099684, 111100573, 111101288, 111103017, 111113806; 7-methylguanosine nucleotidase: 111126661.
Cytidine <=> Uridine. Cytidine + H2O <=> Uridine + Ammonia (R01878, EC 3.5.4.5). Catalysed by cytidine deaminase: 111136709, 111138152, 111138297.
Malonate <=> Malonyl-CoA. ATP + Malonate + CoA <=> AMP + Diphosphate + Malonyl-CoA (R12300, EC 6.2.1.76, 6.2.1.-). Catalysed by malonyl-CoA/methylmalonyl-CoA synthetase: 111099175.
Uracil <=> Pseudouridine 5'-phosphate. Uracil + D-Ribose 5-phosphate <=> Pseudouridine 5'-phosphate + H2O (R01055, EC 4.2.1.70). Catalysed by pseudouridylate synthase / pseudouridine kinase: 111122585, 111138142.
CMP <=> Cytidine. ATP + Cytidine <=> ADP + CMP (R00513, EC 2.7.1.48). Catalysed by uridine kinase: 111120502, 111123054, 111126502.
CMP <=> Cytidine. UTP + Cytidine <=> UDP + CMP (R00516). Catalysed by uridine kinase: 111120502, 111123054, 111126502.
CMP <=> Cytidine. GTP + Cytidine <=> GDP + CMP (R00517, EC 2.7.1.48). Catalysed by uridine kinase: 111120502, 111123054, 111126502.
CMP <=> Cytidine. dATP + Cytidine <=> dADP + CMP (R01548). Catalysed by uridine kinase: 111120502, 111123054, 111126502.
CMP <=> Cytidine. dGTP + Cytidine <=> dGDP + CMP (R02091). Catalysed by uridine kinase: 111120502, 111123054, 111126502.
CMP <=> Cytidine. dCTP + Cytidine <=> dCDP + CMP (R02371). Catalysed by uridine kinase: 111120502, 111123054, 111126502.
CMP <=> Cytidine. dUTP + Cytidine <=> dUDP + CMP (R02372). Catalysed by uridine kinase: 111120502, 111123054, 111126502.
CTP <=> CDP. CTP + H2O <=> CDP + Orthophosphate (R00569, EC 3.6.1.5). Catalysed by apyrase: 111099427.
CDP <=> CMP. ATP + CMP <=> ADP + CDP (R00512, EC 2.7.4.14). Catalysed by UMP-CMP kinase: 111118263; UMP-CMP kinase 2, mitochondrial: 111111324.
CDP <=> CMP. CDP + H2O <=> CMP + Orthophosphate (R00514, EC 3.6.1.5). Catalysed by apyrase: 111099427.
dCTP <=> dCMP. dCTP + H2O <=> dCMP + Diphosphate (R01668, EC 3.6.1.12). Catalysed by dCTP diphosphatase: 111135489, 111135490.
UTP <=> UDP. UTP + H2O <=> UDP + Orthophosphate (R00159, EC 3.6.1.5). Catalysed by apyrase: 111099427.
dUDP <=> dUMP. ATP + dUMP <=> ADP + dUDP (R02098, EC 2.7.4.9). Catalysed by dTMP kinase: 111135526, 111135530.
dUMP <=> dCMP. dCMP + H2O <=> dUMP + Ammonia (R01663, EC 3.5.4.12). Catalysed by dCMP deaminase: 111123736, 111125470.
D-Proline <=> 1-Pyrroline-2-carboxylate. D-Proline + Oxygen <=> 1-Pyrroline-2-carboxylate + Hydrogen peroxide (R02894, EC 1.4.3.3). Catalysed by D-amino-acid oxidase: 111108560, 111118058, 111118059, 111118061, 111122379, 111122380, 111122381.
Cadaverine <=> 5-Aminopentanal. Cadaverine + H2O + Oxygen <=> 5-Aminopentanal + Ammonia + Hydrogen peroxide (R06740, EC 1.4.3.21). Catalysed by primary-amine oxidase: 111103802, 111124882.
(S)-2,3,4,5-Tetrahydropyridine-2-carboxylate <=> L-Pipecolate. L-Pipecolate + Oxygen <=> (S)-2,3,4,5-Tetrahydropyridine-2-carboxylate + Hydrogen peroxide (R02204, EC 1.5.3.7). Catalysed by sarcosine oxidase / L-pipecolate oxidase: 111107606, 111128625, 111130119.
L-Serine <=> D-Serine (R00589, EC 5.1.1.18). Catalysed by serine racemase: 111119739, 111137345, 111137347, 111137349, 111137350.
D-Serine <=> Pyruvate. D-Serine <=> Pyruvate + Ammonia (R00221, EC 4.3.1.18). Catalysed by D-serine ammonia-lyase: 111126166.
L-Serine <=> Dehydroalanine. L-Serine <=> Dehydroalanine + H2O (R00590, EC 4.3.1.17). Catalysed by L-serine/L-threonine ammonia-lyase: 111136419.
L-Serine <=> L-Cysteine. L-Serine + Hydrogen sulfide <=> L-Cysteine + H2O (R00891, EC 4.2.1.22). Catalysed by cystathionine beta-synthase: 111123773.
L-Serine <=> 5,10-Methylenetetrahydromethanopterin. L-Serine + 5,6,7,8-Tetrahydromethanopterin <=> 5,10-Methylenetetrahydromethanopterin + Glycine + H2O (R09099, EC 2.1.2.1). Catalysed by glycine hydroxymethyltransferase: 111114229, 111121920, 111122125.
UDP-N-acetyl-alpha-D-glucosamine <=> Chitin. UDP-N-acetyl-alpha-D-glucosamine + Chitin <=> UDP + Chitin (R02335, EC 2.4.1.16). Catalysed by chitin synthase: 111100586, 111105812, 111106230, 111109745, 111109754, 111112966, 111113317, 111125208, 111125340, 111125341, 111125342, 111125448, 111125756, 111128079, 111128135, 111128616, 111129033.
Chitin <=> N-Acetyl-D-glucosamine. Chitin + H2O <=> N-Acetyl-D-glucosamine + Chitin (R01206, EC 3.2.1.14). Catalysed by chitinase: 111119602, 111119603, 111119604, 111119837, 111119838, 111119841, 111119842, 111120322, 111120789, 111120790, 111122234, 111122235, 111124157, 111125215, 111125216, 111125217.
N-Acetyl-D-glucosamine <=> N-Acetyl-D-mannosamine (R01207, EC 5.1.3.8). Catalysed by N-acylglucosamine 2-epimerase: 111107413.
